1-Acyl-sn-glycero-3-phosphoethanolamine (N-C18:0) metabolism (SMP0693261)

Organism: Chlorobium limicola
Category: Metabolite Pathway / Metabolic
Propagated by homology from SMP0653491

Summary
The metabolism of 1-Acyl-sn-glycero-3-phosphoethanolamine compounds represents a tightly coordinated sequence of biosynthetic and degradative processes that connect lipid metabolism with central carbon pathways such as glycolysis. The pathway typically begins with the formation of glycerol 3-phosphate, generated through the NADPH-dependent reduction of dihydroxyacetone phosphate (DHAP) by glycerol-3-phosphate dehydrogenase, linking the lipid pathway to glycolytic intermediates. This glycerol 3-phosphate then serves as a foundational scaffold for phospholipid biosynthesis. In the first acylation step, glycerol-3-phosphate acyltransferase transfers an acyl group from a corresponding acyl-CoA (such as lauroyl-, myristoyl-, or palmitoyl-CoA) to the sn-1 position, producing a lysophosphatidic acid (LysoPA) species. A second acyl chain, typically unsaturated, is added at the sn-2 position by 1-acylglycerol-3-phosphate O-acyltransferase, forming a fully acylated phosphatidic acid (PA). This PA is then activated by CDP-diglyceride synthetase using cytidine triphosphate (CTP) to yield CDP-diacylglycerol (CDP-DG), a key intermediate in the biosynthesis of phospholipids. Through the action of phosphatidylserine synthase, L-serine is incorporated to form phosphatidylserine (PS), which is subsequently decarboxylated by phosphatidylserine decarboxylase to produce phosphatidylethanolamine (PE). This PE can then undergo N-acylation of its ethanolamine headgroup, catalyzed by phospholipase A1, which transfers an additional acyl group (often saturated) from an acyl-CoA to form 1-Acyl-sn-glycero-3-phosphoethanolamine (N-acyl-PE). At this point, the N-acyl-PE molecule may function as a membrane-associated signaling or structural lipid. However, it can also be routed back into central metabolism. Glycerophosphoryl diester phosphodiesterase hydrolyzes the compound to yield 1-acyl-sn-glycerol 3-phosphate, ethanolamine, and a proton. The liberated ethanolamine is further catabolized by ethanolamine ammonia-lyase, which converts it into acetaldehyde and ammonia. Acetaldehyde is then oxidized by acetaldehyde dehydrogenase in the presence of NAD⁺ and Coenzyme A to form acetyl-CoA, a core metabolic intermediate that feeds directly into the TCA cycle or glycolysis via the acetyl-CoA.